One subsystem of BiGGr 562_63049, a genome-scale metabolic model of Escherichia coli (genome 562.63049): 301 reactions and 272 genes (part 1 of 2).
The model file names no subsystems; reactions are grouped by the subsystem or pathway that their identifiers have in BiGG, VMH, KEGG or MetaCyc, so a group may be only a fragment of its pathway.

reaction | equation | compartment | EC | gene rule | PMID
sucrose transport via PEP:Pyr  (periplasm) | phosphonatoenolpyruvate [cytosol] + sucrose [periplasm] => pyruvate [cytosol] + sucrose 6(F)-phosphate(2-) [cytosol] | several | - | FCEPGJIK_03219 and FCEPGJIK_03221 and FCEPGJIK_03220 and FCEPGJIK_03208 | -
pyruvate reversible transport via proton symport (periplasm) | hydron [periplasm] + pyruvate [periplasm] <=> hydron [cytosol] + pyruvate [cytosol] | several | - | - | -
2-oxoglutarate reversible transport via symport (periplasm) | 2-oxoglutarate(2-) [periplasm] + hydron [periplasm] <=> 2-oxoglutarate(2-) [cytosol] + hydron [cytosol] | several | - | FCEPGJIK_03053 | -
L-tryptophan reversible transport via proton symport (periplasm) | hydron [periplasm] + L-tryptophan zwitterion [periplasm] <=> hydron [cytosol] + L-tryptophan zwitterion [cytosol] | several | - | FCEPGJIK_02434 or FCEPGJIK_01858 or FCEPGJIK_00956 | -
L-tyrosine reversible transport via proton symport (periplasm) | hydron [periplasm] + L-tyrosine [periplasm] <=> hydron [cytosol] + L-tyrosine [cytosol] | several | - | FCEPGJIK_04463 or FCEPGJIK_00956 | -
Xanthosine transport via proton symport (periplasm) | hydron [periplasm] + xanthosine [periplasm] <=> hydron [cytosol] + xanthosine [cytosol] | several | - | FCEPGJIK_03231 | -
acetoacetate transport via proton symport  (periplasm) | acetoacetate [periplasm] + hydron [periplasm] <=> acetoacetate [cytosol] + hydron [cytosol] | several | - | FCEPGJIK_03440 | -
L-arabinose transport via proton symport (periplasm) | aldehydo-L-arabinose [periplasm] + hydron [periplasm] <=> aldehydo-L-arabinose [cytosol] + hydron [cytosol] | several | - | FCEPGJIK_02799 | -
L-arabinose transport via proton antiport (periplasm) | aldehydo-L-arabinose [cytosol] + hydron [periplasm] => aldehydo-L-arabinose [periplasm] + hydron [cytosol] | several | - | FCEPGJIK_04108 | -
L-arabinose transport via ABC system (periplasm) | aldehydo-L-arabinose [periplasm] + ATP(4-) [cytosol] + H2O [cytosol] => ADP(3-) [cytosol] + aldehydo-L-arabinose [cytosol] + hydron [cytosol] + phosphate [cytosol] | several | 3.6.3.17 | FCEPGJIK_04455 and FCEPGJIK_04457 and FCEPGJIK_04456 | -
adenine transport via proton symport (reversible) (periplasm) | adenine [periplasm] + hydron [periplasm] <=> adenine [cytosol] + hydron [cytosol] | several | - | FCEPGJIK_01931 or FCEPGJIK_01853 or FCEPGJIK_01903 | -
allantoin transport in via proton symport (periplasm) | 1-(5-hydroxy-2-oxo-2,3-dihydroimidazol-4-yl)urea [periplasm] + hydron [periplasm] <=> 1-(5-hydroxy-2-oxo-2,3-dihydroimidazol-4-yl)urea [cytosol] + hydron [cytosol] | several | - | FCEPGJIK_00580 | -
L-asparagine reversible transport via proton symport (periplasm) | L-asparagine [periplasm] + hydron [periplasm] <=> L-asparagine [cytosol] + hydron [cytosol] | several | - | FCEPGJIK_04035 | -
L-fucose transport via proton symport (periplasm) | alpha-L-fucose [periplasm] + hydron [periplasm] <=> alpha-L-fucose [cytosol] + hydron [cytosol] | several | - | FCEPGJIK_02845 | -
D-galactarte transport via proton symport, reversible (periplasm) | galactarate(2-) [periplasm] + hydron [periplasm] <=> galactarate(2-) [cytosol] + hydron [cytosol] | several | - | FCEPGJIK_02857 or FCEPGJIK_02466 | -
acetate reversible transport via proton symport (periplasm) | acetate [periplasm] + hydron [periplasm] <=> acetate [cytosol] + hydron [cytosol] | several | - | FCEPGJIK_01057 | -
2-dehydro-3-deoxy-D-gluconate transport via proton symport, reversible (periplasm) | 2-dehydro-3-deoxy-D-gluconate [periplasm] + hydron [periplasm] <=> 2-dehydro-3-deoxy-D-gluconate [cytosol] + hydron [cytosol] | several | - | FCEPGJIK_01637 | -
Butyrate transport via proton symport, reversible (periplasm) | butyrate [periplasm] + hydron [periplasm] <=> butyrate [cytosol] + hydron [cytosol] | several | - | FCEPGJIK_03440 | -
L-carnitine outward transport (H+ antiport) | (R)-carnitine [periplasm] + hydron [periplasm] <=> (R)-carnitine [cytosol] + hydron [cytosol] | several | - | FCEPGJIK_01354 | -
D-carnitine outward transport (H+ antiport) | (S)-carnitine [periplasm] + hydron [periplasm] <=> (S)-carnitine [cytosol] + hydron [cytosol] | several | - | FCEPGJIK_01354 | -
L-carnitine/D-carnitine antiporter (periplasm) | (S)-carnitine [cytosol] + (R)-carnitine [periplasm] => (S)-carnitine [periplasm] + (R)-carnitine [cytosol] | several | - | FCEPGJIK_01028 | -
D-carnitine transport via ABC system (periplasm) | ATP(4-) [cytosol] + (S)-carnitine [periplasm] + H2O [cytosol] => ADP(3-) [cytosol] + (S)-carnitine [cytosol] + hydron [cytosol] + phosphate [cytosol] | several | - | FCEPGJIK_02968 and FCEPGJIK_02970 and FCEPGJIK_02969 | -
cronobetaine outward transport (H+ antiport) | (E)-4-(trimethylammonio)but-2-enoate [periplasm] + hydron [periplasm] <=> (E)-4-(trimethylammonio)but-2-enoate [cytosol] + hydron [cytosol] | several | - | FCEPGJIK_01354 | -
phenylacetaldehyde reversible transport via proton symport (periplasm) | hydron [periplasm] + phenylacetaldehyde [periplasm] <=> hydron [cytosol] + phenylacetaldehyde [cytosol] | several | - | - | -
L-lactate reversible transport via proton symport (periplasm) | hydron [periplasm] + (S)-lactate [periplasm] <=> hydron [cytosol] + (S)-lactate [cytosol] | several | - | FCEPGJIK_01979 or FCEPGJIK_02628 | -
L-idonate transport via proton symport, reversible (periplasm) | hydron [periplasm] + L-idonate [periplasm] <=> hydron [cytosol] + L-idonate [cytosol] | several | 3.6.3 | FCEPGJIK_01180 | -
Indole transport via proton symport, irreversible (periplasm) | hydron [cytosol] + 3H-indole [cytosol] => hydron [periplasm] + 3H-indole [periplasm] | several | - | FCEPGJIK_02328 and FCEPGJIK_02329 and FCEPGJIK_02552 | -
succinate transport via proton symport (2 H) (periplasm) | 2 hydron [periplasm] + succinate(2-) [periplasm] => 2 hydron [cytosol] + succinate(2-) [cytosol] | several | - | FCEPGJIK_02072 or FCEPGJIK_01057 | -
L-proline reversible transport via proton symport (periplasm) | hydron [periplasm] + L-proline [periplasm] <=> hydron [cytosol] + L-proline [cytosol] | several | - | FCEPGJIK_01354 or FCEPGJIK_00695 | -
D-fructuronate transport via proton symport, reversible (periplasm) | D-fructofuranuronate [periplasm] + hydron [periplasm] <=> D-fructofuranuronate [cytosol] + hydron [cytosol] | several | - | FCEPGJIK_01151 | -
D-glycerate transport via proton symport, reversible (periplasm) | D-glycerate [periplasm] + hydron [periplasm] <=> D-glycerate [cytosol] + hydron [cytosol] | several | - | FCEPGJIK_02466 or FCEPGJIK_02857 | -
L-glutamate transport via proton symport, reversible (periplasm) | L-glutamate(1-) [periplasm] + hydron [periplasm] <=> L-glutamate(1-) [cytosol] + hydron [cytosol] | several | - | FCEPGJIK_01389 | -
4-aminobutyrate/glutamate antiport (periplasm) | gamma-aminobutyric acid [cytosol] + L-glutamate(1-) [periplasm] <=> gamma-aminobutyric acid [periplasm] + L-glutamate(1-) [cytosol] | several | - | FCEPGJIK_04074 | -
4-aminobutyrate transport in via proton symport (periplasm) | gamma-aminobutyric acid [periplasm] + hydron [periplasm] => gamma-aminobutyric acid [cytosol] + hydron [cytosol] | several | - | FCEPGJIK_02986 | -
3-hydroxycinnamic acid transport via proton symport, reversible (periplasm) | trans-3-coumarate [periplasm] + hydron [periplasm] <=> trans-3-coumarate [cytosol] + hydron [cytosol] | several | - | FCEPGJIK_00737 | -
L-histidine reversible transport via proton symport (periplasm) | hydron [periplasm] + L-histidine zwitterion [periplasm] <=> hydron [cytosol] + L-histidine zwitterion [cytosol] | several | - | FCEPGJIK_00956 | -
D-galacturonate transport via proton symport, reversible (periplasm) | aldehydo-D-galacturonate [periplasm] + hydron [periplasm] <=> aldehydo-D-galacturonate [cytosol] + hydron [cytosol] | several | - | FCEPGJIK_02499 | -
D-gluconate transport via proton symport, reversible (periplasm) | D-gluconate [periplasm] + hydron [periplasm] <=> D-gluconate [cytosol] + hydron [cytosol] | several | - | FCEPGJIK_01151 or FCEPGJIK_02172 or FCEPGJIK_02195 or FCEPGJIK_01180 | -
D-glucarate transport via proton symport, reversible (periplasm) | D-glucarate(2-) [periplasm] + hydron [periplasm] <=> D-glucarate(2-) [cytosol] + hydron [cytosol] | several | - | FCEPGJIK_02466 or FCEPGJIK_02857 | -
3-phenylpropionate transport via proton symport, reversible (periplasm) | hydron [periplasm] + 3-phenylpropionate [periplasm] <=> hydron [cytosol] + 3-phenylpropionate [cytosol] | several | - | FCEPGJIK_03104 | -
D-glucuronate transport via proton symport, reversible (periplasm) | D-glucopyranuronate [periplasm] + hydron [periplasm] <=> D-glucopyranuronate [cytosol] + hydron [cytosol] | several | - | FCEPGJIK_01637 or FCEPGJIK_02499 | -
glycolate transport via proton symport, reversible (periplasm) | glycolate [periplasm] + hydron [periplasm] <=> glycolate [cytosol] + hydron [cytosol] | several | - | FCEPGJIK_01979 or FCEPGJIK_02628 | -
3-(3-hydroxyphenyl)propionate transport via proton symport, reversible (periplasm) | 3-(3-hydroxyphenyl)propanoate [periplasm] + hydron [periplasm] <=> 3-(3-hydroxyphenyl)propanoate [cytosol] + hydron [cytosol] | several | - | FCEPGJIK_00737 | -
hexanoate transport via proton symport, reversible (periplasm) | hydron [periplasm] + hexanoate [periplasm] <=> hydron [cytosol] + hexanoate [cytosol] | several | - | FCEPGJIK_03440 | -
D-lactate transport via proton symport (periplasm) | hydron [periplasm] + (R)-lactate [periplasm] <=> hydron [cytosol] + (R)-lactate [cytosol] | several | - | FCEPGJIK_01979 or FCEPGJIK_02628 | -
L-phenylalanine reversible transport via proton symport (periplasm) | hydron [periplasm] + L-phenylalanine zwitterion [periplasm] <=> hydron [cytosol] + L-phenylalanine zwitterion [cytosol] | several | - | FCEPGJIK_00544 or FCEPGJIK_00956 | -
5-Dehydro-D-gluconate transport via proton symport, reversible (periplasm) | 5-dehydro-D-gluconate [periplasm] + hydron [periplasm] <=> 5-dehydro-D-gluconate [cytosol] + hydron [cytosol] | several | - | FCEPGJIK_01180 | -
5-Methylthio-D-ribose transport via proton symport (periplasm) | S-methyl-5-thio-D-ribofuranose [cytosol] + hydron [cytosol] => S-methyl-5-thio-D-ribofuranose [periplasm] + hydron [periplasm] | several | - | - | -
thymidine transport in via proton symport (periplasm) | hydron [periplasm] + thymidine [periplasm] => hydron [cytosol] + thymidine [cytosol] | several | - | FCEPGJIK_02691 or FCEPGJIK_03245 | -
3-hydroxypropionate transport via proton symport (periplasm) | 3-hydroxypropionate [cytosol] + hydron [cytosol] => 3-hydroxypropionate [periplasm] + hydron [periplasm] | several | - | - | -
uridine transport in via proton symport (periplasm) | hydron [periplasm] + uridine [periplasm] => hydron [cytosol] + uridine [cytosol] | several | - | FCEPGJIK_03231 | -
p-aminobenzoyl glutamate:H+ symporter | N-(4-aminobenzoyl)-L-glutamate [periplasm] + hydron [periplasm] <=> N-(4-aminobenzoyl)-L-glutamate [cytosol] + hydron [cytosol] | several | - | FCEPGJIK_03969 | -
L-xylulose transport in via proton symport (periplasm) | hydron [periplasm] + L-xylulose [periplasm] => hydron [cytosol] + L-xylulose [cytosol] | several | - | FCEPGJIK_02016 and FCEPGJIK_02015 and FCEPGJIK_02014 | -
N-acetylneuraminate proton symport (periplasm) | N-acetyl-beta-neuraminate [periplasm] + hydron [periplasm] => N-acetyl-beta-neuraminate [cytosol] + hydron [cytosol] | several | - | FCEPGJIK_02377 | -
adenosine transport in via proton symport (periplasm) | adenosine [periplasm] + hydron [periplasm] => adenosine [cytosol] + hydron [cytosol] | several | - | FCEPGJIK_02691 or FCEPGJIK_03245 | -
L-aspartate transport in via proton symport (periplasm) | L-aspartate(1-) [periplasm] + hydron [periplasm] => L-aspartate(1-) [cytosol] + hydron [cytosol] | several | - | FCEPGJIK_01389 | -
succinate:aspartate antiporter (periplasm) | L-aspartate(1-) [periplasm] + succinate(2-) [cytosol] <=> L-aspartate(1-) [cytosol] + succinate(2-) [periplasm] | several | - | FCEPGJIK_01319 or FCEPGJIK_01342 or FCEPGJIK_00498 | -
L-aspartate uptake via facillitated diffusion | L-aspartate(1-) [periplasm] <=> L-aspartate(1-) [cytosol] | several | - | FCEPGJIK_03831 | -
succinate:fumarate antiporter (periplasm) | fumarate(2-) [periplasm] + succinate(2-) [cytosol] <=> fumarate(2-) [cytosol] + succinate(2-) [periplasm] | several | - | FCEPGJIK_01342 or FCEPGJIK_00498 or FCEPGJIK_01319 | -
fumarate transport via diffusion in (periplasm) | fumarate(2-) [periplasm] <=> fumarate(2-) [cytosol] | several | - | FCEPGJIK_03831 | -
Tartrate/succinate antiporter (periplasm) | succinate(2-) [cytosol] + L-tartrate(2-) [periplasm] <=> succinate(2-) [periplasm] + L-tartrate(2-) [cytosol] | several | - | FCEPGJIK_02527 | -
Succintate transport via proton symport (3 H) (periplasm) | 3 hydron [periplasm] + succinate(2-) [periplasm] => 3 hydron [cytosol] + succinate(2-) [cytosol] | several | - | FCEPGJIK_01342 or FCEPGJIK_01319 | -
Citrate transport via succinate antiport (periplasm) | citrate(3-) [periplasm] + succinate(2-) [cytosol] => citrate(3-) [cytosol] + succinate(2-) [periplasm] | several | - | FCEPGJIK_00507 | -
citrate transport out via proton antiport (periplasm) | citrate(3-) [cytosol] + hydron [periplasm] => citrate(3-) [periplasm] + hydron [cytosol] | several | - | - | -
succinate:malate antiporter (periplasm) | (S)-malate(2-) [periplasm] + succinate(2-) [cytosol] <=> (S)-malate(2-) [cytosol] + succinate(2-) [periplasm] | several | - | FCEPGJIK_01319 or FCEPGJIK_01342 or FCEPGJIK_00498 | -
L-malate transport out via proton antiport (periplasm) | hydron [periplasm] + (S)-malate(2-) [cytosol] => hydron [cytosol] + (S)-malate(2-) [periplasm] | several | - | - | -
Malate transport via proton symport (2 H) (periplasm) | 2 hydron [periplasm] + (S)-malate(2-) [periplasm] => 2 hydron [cytosol] + (S)-malate(2-) [cytosol] | several | - | FCEPGJIK_02072 | -
Malate transport via proton symport (3 H) (periplasm) | 3 hydron [periplasm] + (S)-malate(2-) [periplasm] => 3 hydron [cytosol] + (S)-malate(2-) [cytosol] | several | - | FCEPGJIK_01342 or FCEPGJIK_01319 | -
succinate:D-tartrate antiporter (periplasm) | succinate(2-) [cytosol] + D-tartrate(2-) [periplasm] <=> succinate(2-) [periplasm] + D-tartrate(2-) [cytosol] | several | - | FCEPGJIK_01342 | -
succinate transport via diffusion in (periplasm) | succinate(2-) [periplasm] <=> succinate(2-) [cytosol] | several | - | FCEPGJIK_03831 | -
Aspartate transport via proton symport (2 H) (periplasm) | L-aspartate(1-) [periplasm] + 2 hydron [periplasm] => L-aspartate(1-) [cytosol] + 2 hydron [cytosol] | several | - | FCEPGJIK_02072 | -
L-asparate transport via proton symport (3 H) (periplasm) | L-aspartate(1-) [periplasm] + 3 hydron [periplasm] => L-aspartate(1-) [cytosol] + 3 hydron [cytosol] | several | - | FCEPGJIK_01319 or FCEPGJIK_01342 | -
deoxyguanosine transport in via proton symport (periplasm) | 2'-deoxyguanosine [periplasm] + hydron [periplasm] => 2'-deoxyguanosine [cytosol] + hydron [cytosol] | several | - | FCEPGJIK_02691 | -
deoxyinosine transport in via proton symport (periplasm) | 2'-deoxyinosine [periplasm] + hydron [periplasm] => 2'-deoxyinosine [cytosol] + hydron [cytosol] | several | - | FCEPGJIK_02691 | -
deoxyuridine transport in via proton symport (periplasm) | 2'-deoxyuridine [periplasm] + hydron [periplasm] => 2'-deoxyuridine [cytosol] + hydron [cytosol] | several | - | FCEPGJIK_03245 or FCEPGJIK_02691 | -
D-galactose transport in via proton symport (periplasm) | alpha-D-galactose [periplasm] + hydron [periplasm] => alpha-D-galactose [cytosol] + hydron [cytosol] | several | - | FCEPGJIK_02713 | -
Fumarate transport via proton symport (2 H) (periplasm) | fumarate(2-) [periplasm] + 2 hydron [periplasm] => fumarate(2-) [cytosol] + 2 hydron [cytosol] | several | - | FCEPGJIK_02072 | -
Fumarate transport via proton symport (3 H) (periplasm) | fumarate(2-) [periplasm] + 3 hydron [periplasm] => fumarate(2-) [cytosol] + 3 hydron [cytosol] | several | - | FCEPGJIK_01319 or FCEPGJIK_01342 or FCEPGJIK_00498 | -
cytosine transport in via proton symport (periplasm) | cytosine [periplasm] + hydron [periplasm] => cytosine [cytosol] + hydron [cytosol] | several | - | FCEPGJIK_00754 | -
Cyanate transport via proton symport (periplasm) | cyanate [periplasm] + hydron [periplasm] => cyanate [cytosol] + hydron [cytosol] | several | - | FCEPGJIK_00749 | -
cytidine transport in via proton symport (periplasm) | cytidine [periplasm] + hydron [periplasm] => cytidine [cytosol] + hydron [cytosol] | several | - | FCEPGJIK_03245 or FCEPGJIK_02691 | -
deoxyadenosine transport in via proton symport (periplasm) | 2'-deoxyadenosine [periplasm] + hydron [periplasm] => 2'-deoxyadenosine [cytosol] + hydron [cytosol] | several | - | FCEPGJIK_03245 or FCEPGJIK_02691 | -
deoxycytidine transport in via proton symport (periplasm) | 2'-deoxycytidine [periplasm] + hydron [periplasm] => 2'-deoxycytidine [cytosol] + hydron [cytosol] | several | - | FCEPGJIK_03245 or FCEPGJIK_02691 | -
Lysine/Cadaverine antiporter (periplasm) | cadaverine(2+) [cytosol] + hydron [periplasm] + L-lysinium(1+) [periplasm] => cadaverine(2+) [periplasm] + hydron [cytosol] + L-lysinium(1+) [cytosol] | several | - | FCEPGJIK_01332 | -
L-lysine transport out via proton antiport (cytoplasm to periplasm) | hydron [periplasm] + L-lysinium(1+) [cytosol] => hydron [cytosol] + L-lysinium(1+) [periplasm] | several | - | FCEPGJIK_02737 or FCEPGJIK_00230 | -
L-lysine transport via ABC system (periplasm) | ATP(4-) [cytosol] + H2O [cytosol] + L-lysinium(1+) [periplasm] => ADP(3-) [cytosol] + hydron [cytosol] + L-lysinium(1+) [cytosol] + phosphate [cytosol] | several | 3.6.3.21 | FCEPGJIK_03350 and FCEPGJIK_03352 and FCEPGJIK_03348 and FCEPGJIK_03351 | -
L-lysine transport in via proton symport (periplasm) | hydron [periplasm] + L-lysinium(1+) [periplasm] => hydron [cytosol] + L-lysinium(1+) [cytosol] | several | - | FCEPGJIK_03507 | -
enterochelin transport (secretion) | enterobactin [cytosol] + hydron [periplasm] => enterobactin [periplasm] + hydron [cytosol] | several | - | FCEPGJIK_00528 | -
putrescine transport in via proton symport | hydron [periplasm] + 1,4-butanediammonium [periplasm] => hydron [cytosol] + 1,4-butanediammonium [cytosol] | several | - | FCEPGJIK_00434 or FCEPGJIK_03932 or FCEPGJIK_00096 | -
putrescine/ornithine antiporter (periplasm) | L-ornithinium(1+) [cytosol] + 1,4-butanediammonium [periplasm] <=> L-ornithinium(1+) [periplasm] + 1,4-butanediammonium [cytosol] | several | - | FCEPGJIK_00434 | -
ornithine transport via ABC system (periplasm) | ATP(4-) [cytosol] + H2O [cytosol] + L-ornithinium(1+) [periplasm] => ADP(3-) [cytosol] + hydron [cytosol] + L-ornithinium(1+) [cytosol] + phosphate [cytosol] | several | 3.6.3.21 | FCEPGJIK_03351 and FCEPGJIK_03350 and FCEPGJIK_03352 and FCEPGJIK_03348 | -
arginine/ornithine antiporter (periplasm) | L-argininium(1+) [periplasm] + L-ornithinium(1+) [cytosol] <=> L-argininium(1+) [cytosol] + L-ornithinium(1+) [periplasm] | several | - | FCEPGJIK_04158 | -
Arginine/agmatine antiport (periplasm) | agmatinium(2+) [cytosol] + L-argininium(1+) [periplasm] <=> agmatinium(2+) [periplasm] + L-argininium(1+) [cytosol] | several | - | FCEPGJIK_01349 | -
L-arginine transport out via proton antiport (cytoplasm to periplasm) | L-argininium(1+) [cytosol] + hydron [periplasm] => L-argininium(1+) [periplasm] + hydron [cytosol] | several | - | FCEPGJIK_02737 | -
L-arginine transport via ABC system (periplasm) | L-argininium(1+) [periplasm] + ATP(4-) [cytosol] + H2O [cytosol] => ADP(3-) [cytosol] + L-argininium(1+) [cytosol] + hydron [cytosol] + phosphate [cytosol] | several | 3.6.3.21 | (FCEPGJIK_03350 and FCEPGJIK_03352 and FCEPGJIK_03348 and FCEPGJIK_03351) or (FCEPGJIK_00241 and FCEPGJIK_00245 and FCEPGJIK_00242 and FCEPGJIK_00243 and FCEPGJIK_00244) | -
Lipoate transport via proton symport (periplasm) | hydron [periplasm] + (R)-lipoic acid [periplasm] => hydron [cytosol] + (R)-lipoic acid [cytosol] | several | - | - | -
shikimate transport in via proton symport (periplasm) | hydron [periplasm] + shikimate [periplasm] => hydron [cytosol] + shikimate [cytosol] | several | - | FCEPGJIK_00006 | -
melibiose transport in via symport (periplasm) | hydron [periplasm] + melibiose [periplasm] => hydron [cytosol] + melibiose [cytosol] | several | - | FCEPGJIK_00747 | -
melibiose transport in via antiport (periplasm) | hydron [periplasm] + melibiose [cytosol] => hydron [cytosol] + melibiose [periplasm] | several | - | FCEPGJIK_04108 | -
L-rhamnose transport via proton symport (periplasm) | hydron [periplasm] + L-rhamnopyranose [periplasm] => hydron [cytosol] + L-rhamnopyranose [cytosol] | several | - | FCEPGJIK_01639 | -
inosine transport in via proton symport (periplasm) | hydron [periplasm] + inosine [periplasm] => hydron [cytosol] + inosine [cytosol] | several | - | FCEPGJIK_02691 or FCEPGJIK_03231 or FCEPGJIK_03245 | -
inosine transport out via proton antiport (perisplasm) | hydron [periplasm] + inosine [cytosol] => hydron [cytosol] + inosine [periplasm] | several | - | FCEPGJIK_01907 | -
L-Lyxose transport via proton symport (periplasm) | hydron [periplasm] + L-lyxopyranose [periplasm] => hydron [cytosol] + L-lyxopyranose [cytosol] | several | - | FCEPGJIK_01639 | -
Lactose transport via proton aniport (periplasm) | hydron [periplasm] + lactose [cytosol] => hydron [cytosol] + lactose [periplasm] | several | - | FCEPGJIK_04108 or FCEPGJIK_03493 | -
Lactose transport via proton symport (periplasm) | hydron [periplasm] + lactose [periplasm] => hydron [cytosol] + lactose [cytosol] | several | - | FCEPGJIK_00747 | -
D-glucose transport in via proton symport (periplasm) | D-glucopyranose [periplasm] + hydron [periplasm] => D-glucopyranose [cytosol] + hydron [cytosol] | several | - | FCEPGJIK_02713 | -
xanthine transport in via proton symport (periplasm) | hydron [periplasm] + 7H-xanthine [periplasm] => hydron [cytosol] + 7H-xanthine [cytosol] | several | - | FCEPGJIK_02775 or FCEPGJIK_01931 or FCEPGJIK_02770 | -
xanthine reversible transport (periplasm) | 7H-xanthine [periplasm] <=> 7H-xanthine [cytosol] | several | - | - | -
guanine transport in via proton symport (periplasm) | guanine [periplasm] + hydron [periplasm] => guanine [cytosol] + hydron [cytosol] | several | - | FCEPGJIK_01931 | -
Guanine transport via diffusion (periplasm) | guanine [periplasm] <=> guanine [cytosol] | several | - | FCEPGJIK_02773 or FCEPGJIK_01401 | -
formate transport via proton symport (uptake only, periplasm) | formate [periplasm] + hydron [periplasm] => formate [cytosol] + hydron [cytosol] | several | - | FCEPGJIK_03558 or FCEPGJIK_03152 | -
formate transport via diffusion (cytoplasm to periplasm) | formate [cytosol] => formate [periplasm] | several | - | FCEPGJIK_03558 or FCEPGJIK_03152 | -
manganese (Mn+2) transport in via proton symport (periplasm) | hydron [periplasm] + manganese(2+) [periplasm] => hydron [cytosol] + manganese(2+) [cytosol] | several | - | FCEPGJIK_03247 | -
L-homoserineserine efflux via proton symport | hydron [periplasm] + L-homoserine [cytosol] => hydron [cytosol] + L-homoserine [periplasm] | several | - | FCEPGJIK_00295 or FCEPGJIK_01743 | -
uracil transport in via proton symport (periplasm) | hydron [periplasm] + uracil [periplasm] => hydron [cytosol] + uracil [cytosol] | several | - | FCEPGJIK_03147 or FCEPGJIK_03652 | -
uracil export via facillitated diffusion (periplasm) | uracil [cytosol] => uracil [periplasm] | several | - | - | -
guanosine transport in via proton symport (periplasm) | guanosine [periplasm] + hydron [periplasm] => guanosine [cytosol] + hydron [cytosol] | several | - | FCEPGJIK_02691 | -
guanosine transport out via proton antiport (periplasm) | guanosine [cytosol] + hydron [periplasm] => guanosine [periplasm] + hydron [cytosol] | several | - | FCEPGJIK_01907 | -
Glycine betaine transport via proton symport (periplasm) | glycine betaine [periplasm] + hydron [periplasm] => glycine betaine [cytosol] + hydron [cytosol] | several | - | FCEPGJIK_04358 or FCEPGJIK_01354 | -
Glycine betaine transport via proton antiport (periplasm) | glycine betaine [cytosol] + hydron [periplasm] => glycine betaine [periplasm] + hydron [cytosol] | several | - | GAP | -
Glycine betaine transport via ABC system (periplasm) | ATP(4-) [cytosol] + glycine betaine [periplasm] + H2O [cytosol] => ADP(3-) [cytosol] + glycine betaine [cytosol] + hydron [cytosol] + phosphate [cytosol] | several | - | (FCEPGJIK_00221 and FCEPGJIK_00219 and FCEPGJIK_00220 and FCEPGJIK_00218) or (FCEPGJIK_02970 and FCEPGJIK_02968 and FCEPGJIK_02969) | -
D-galactonate transport via proton symport (periplasm) | D-galactonate [periplasm] + hydron [periplasm] => D-galactonate [cytosol] + hydron [cytosol] | several | - | FCEPGJIK_01875 | -
D-serine transport in via proton symport (periplasm) | hydron [periplasm] + D-serine [periplasm] => hydron [cytosol] + D-serine [cytosol] | several | - | FCEPGJIK_01236 | -
L-threonine efflux transport via proton antiport (periplasm) | hydron [periplasm] + L-threonine zwitterion [cytosol] => hydron [cytosol] + L-threonine zwitterion [periplasm] | several | - | FCEPGJIK_00295 or FCEPGJIK_01744 | -
L-threonine transport via ABC system (periplasm) | ATP(4-) [cytosol] + H2O [cytosol] + L-threonine zwitterion [periplasm] => ADP(3-) [cytosol] + hydron [cytosol] + phosphate [cytosol] + L-threonine zwitterion [cytosol] | several | - | FCEPGJIK_02155 and FCEPGJIK_02156 and FCEPGJIK_02151 and FCEPGJIK_02154 and FCEPGJIK_02157 | -
L-threonine  via sodium symport (periplasm) | sodium(1+) [periplasm] + L-threonine zwitterion [periplasm] => sodium(1+) [cytosol] + L-threonine zwitterion [cytosol] | several | - | FCEPGJIK_02503 | -
L-threonine reversible transport via proton symport (periplasm) | hydron [periplasm] + L-threonine zwitterion [periplasm] => hydron [cytosol] + L-threonine zwitterion [cytosol] | several | - | FCEPGJIK_02474 | -
Orotate transport via proton symport (2 H) (periplasm) | 2 hydron [periplasm] + orotate [periplasm] => 2 hydron [cytosol] + orotate [cytosol] | several | - | FCEPGJIK_02072 | -
D-Malate transport via proton symport (2 H) (periplasm) | 2 hydron [periplasm] + (R)-malate(2-) [periplasm] => 2 hydron [cytosol] + (R)-malate(2-) [cytosol] | several | - | FCEPGJIK_02072 | -
choline transport via proton symport (periplasm) | choline [periplasm] + hydron [periplasm] => choline [cytosol] + hydron [cytosol] | several | - | FCEPGJIK_00774 or FCEPGJIK_04358 | -
choline transport via proton antiport (periplasm) | choline [cytosol] + hydron [periplasm] => choline [periplasm] + hydron [cytosol] | several | - | GAP | -
choline transport via ABC system (periplasm) | ATP(4-) [cytosol] + choline [periplasm] + H2O [cytosol] => ADP(3-) [cytosol] + choline [cytosol] + hydron [cytosol] + phosphate [cytosol] | several | - | FCEPGJIK_00219 and FCEPGJIK_00218 and FCEPGJIK_00221 and FCEPGJIK_00220 | -
L-phenylalanine transport out (periplasm) | L-phenylalanine zwitterion [cytosol] => L-phenylalanine zwitterion [periplasm] | several | - | FCEPGJIK_04052 | -
L-tyrosine transport out (periplasm) | L-tyrosine [cytosol] => L-tyrosine [periplasm] | several | - | FCEPGJIK_04052 | -
L-tryptophan transport out (periplasm) | L-tryptophan zwitterion [cytosol] => L-tryptophan zwitterion [periplasm] | several | - | FCEPGJIK_04052 | -
taurine transport via ABC system (periplasm) | ATP(4-) [cytosol] + H2O [cytosol] + taurine [periplasm] => ADP(3-) [cytosol] + hydron [cytosol] + phosphate [cytosol] + taurine [cytosol] | several | 3.6.3.36 | FCEPGJIK_00729 and FCEPGJIK_00727 and FCEPGJIK_00728 | -
NMN transport via NMN glycohydrolase (periplasm) | H2O [cytosol] + NMN(-) [periplasm] => hydron [cytosol] + nicotinamide [cytosol] + D-ribofuranose 5-phosphate(2-) [cytosol] | several | 3.2.2.14 | - | -
thiamine transport via ABC system (periplasm) | ATP(4-) [cytosol] + H2O [cytosol] + thiamine(1+) [periplasm] => ADP(3-) [cytosol] + hydron [cytosol] + phosphate [cytosol] + thiamine(1+) [cytosol] | several | - | FCEPGJIK_01000 and FCEPGJIK_00998 and FCEPGJIK_00999 | -
trehalose transport via PEP:Pyr PTS (periplasm) | phosphonatoenolpyruvate [cytosol] + alpha,alpha-trehalose [periplasm] => pyruvate [cytosol] + alpha,alpha-trehalose 6-phosphate(2-) [cytosol] | several | 2.7.1.69 | FCEPGJIK_03219 and FCEPGJIK_01202 and FCEPGJIK_03220 and FCEPGJIK_03221 | -
D-xylose transport via ABC system (periplasm) | ATP(4-) [cytosol] + H2O [cytosol] + D-xylopyranose [periplasm] => ADP(3-) [cytosol] + hydron [cytosol] + phosphate [cytosol] + D-xylopyranose [cytosol] | several | - | FCEPGJIK_02025 and FCEPGJIK_02027 and FCEPGJIK_02026 | -
Cob(1)alamin transport via ABC system (periplasm) | ATP(4-) [cytosol] + cob(I)alamin(1-) [periplasm] + H2O [cytosol] => ADP(3-) [cytosol] + cob(I)alamin(1-) [cytosol] + hydron [cytosol] + phosphate [cytosol] | several | 3.6.3.33 | FCEPGJIK_04269 and FCEPGJIK_00908 and FCEPGJIK_04271 | -
N-Acetyl-D-glucosamine transport via PEP:Pyr PTS  (periplasm) | N-acetyl-D-glucosamine [periplasm] + phosphonatoenolpyruvate [cytosol] => N-acetyl-D-glucosamine 6-phosphate(2-) [cytosol] + pyruvate [cytosol] | several | - | (FCEPGJIK_03220 and FCEPGJIK_03219 and FCEPGJIK_03221 and FCEPGJIK_03743) or (FCEPGJIK_03221 and FCEPGJIK_03220 and FCEPGJIK_00444) | -
N-acetyl-D-mannosamine transport via PTS  (periplasm) | N-acetyl-D-mannosamine [periplasm] + phosphonatoenolpyruvate [cytosol] => N-acetyl-D-mannopyranosamine 6-phosphate(2-) [cytosol] + pyruvate [cytosol] | several | - | FCEPGJIK_03221 and FCEPGJIK_04375 and FCEPGJIK_03220 and FCEPGJIK_04374 and FCEPGJIK_04376 | -
M-diaminopimelic acid ABC transport (periplasm) | meso-2,6-diaminopimelic acid dizwitterion [periplasm] + ATP(4-) [cytosol] + H2O [cytosol] => meso-2,6-diaminopimelic acid dizwitterion [cytosol] + ADP(3-) [cytosol] + hydron [cytosol] + phosphate [cytosol] | several | - | - | -
Na+/Acetate symport (periplasm) | acetate [periplasm] + sodium(1+) [periplasm] => acetate [cytosol] + sodium(1+) [cytosol] | several | - | FCEPGJIK_01399 | -
Dihydroxyacetone transport via facilitated diffusion (periplasm) | dihydroxyacetone [periplasm] <=> dihydroxyacetone [cytosol] | several | - | - | -
D-allose transport via ABC system (periplasm) | aldehydo-D-allose [periplasm] + ATP(4-) [cytosol] + H2O [cytosol] => ADP(3-) [cytosol] + aldehydo-D-allose [cytosol] + hydron [cytosol] + phosphate [cytosol] | several | - | FCEPGJIK_01377 and FCEPGJIK_01376 and FCEPGJIK_01378 | -
L-aspartate transport via ABC system (periplasm) | L-aspartate(1-) [periplasm] + ATP(4-) [cytosol] + H2O [cytosol] => ADP(3-) [cytosol] + L-aspartate(1-) [cytosol] + hydron [cytosol] + phosphate [cytosol] | several | 3.6.3.21 | FCEPGJIK_00466 and FCEPGJIK_00468 and FCEPGJIK_00465 and FCEPGJIK_00467 | -
Hypoxanthine transport (periplasm) | hypoxanthine [periplasm] <=> hypoxanthine [cytosol] | several | - | FCEPGJIK_01401 or FCEPGJIK_02773 | -
Nicotinic acid uptake (periplasm) | nicotinate [periplasm] => nicotinate [cytosol] | several | - | - | -
Carnitine/butyrobetaine antiporter (periplasm) | (R)-carnitine [periplasm] + 4-(trimethylammonio)butanoate [cytosol] => (R)-carnitine [cytosol] + 4-(trimethylammonio)butanoate [periplasm] | several | - | FCEPGJIK_01028 | -
D-fructose transport via PEP:Pyr PTS (periplasm) | beta-D-fructofuranose [periplasm] + phosphonatoenolpyruvate [cytosol] => beta-D-fructofuranose 1-phosphate(2-) [cytosol] + pyruvate [cytosol] | several | - | FCEPGJIK_03221 and FCEPGJIK_03496 and FCEPGJIK_03494 and FCEPGJIK_03220 | -
D-sorbitol transport via PEP:Pyr PTS (periplasm) | phosphonatoenolpyruvate [cytosol] + D-glucitol [periplasm] => pyruvate [cytosol] + D-glucitol 6-phosphate(2-) [cytosol] | several | - | FCEPGJIK_03220 and FCEPGJIK_02944 and FCEPGJIK_02945 and FCEPGJIK_02946 and FCEPGJIK_03221 | -
butanesulfonate transport via ABC system (periplasm) | ATP(4-) [cytosol] + butane-1-sulfonate [periplasm] + H2O [cytosol] => ADP(3-) [cytosol] + butane-1-sulfonate [cytosol] + hydron [cytosol] + phosphate [cytosol] | several | - | (FCEPGJIK_03588 and FCEPGJIK_03587 and FCEPGJIK_03590) or (FCEPGJIK_00728 and FCEPGJIK_00729 and FCEPGJIK_00727) | -
ethanesulfonate transport via ABC system (periplasm) | ATP(4-) [cytosol] + ethanesulfonate [periplasm] + H2O [cytosol] => ADP(3-) [cytosol] + ethanesulfonate [cytosol] + hydron [cytosol] + phosphate [cytosol] | several | - | FCEPGJIK_03588 and FCEPGJIK_03587 and FCEPGJIK_03590 | -
sulfoacetate transport via ABC system (periplasm) | ATP(4-) [cytosol] + H2O [cytosol] + sulfonatoacetate [periplasm] => ADP(3-) [cytosol] + hydron [cytosol] + phosphate [cytosol] + sulfonatoacetate [cytosol] | several | - | FCEPGJIK_03588 and FCEPGJIK_03587 and FCEPGJIK_03590 | -
protoheme transport via ABC system (periplasm) | ATP(4-) [cytosol] + H2O [cytosol] + ferroheme b(2-) [cytosol] => ADP(3-) [cytosol] + hydron [cytosol] + ferroheme b(2-) [periplasm] + phosphate [cytosol] | several | 3.6.3.41 | FCEPGJIK_03466 and FCEPGJIK_03465 and FCEPGJIK_03467 and FCEPGJIK_03464 and FCEPGJIK_03463 | -
L-methionine S-oxide transport via ABC system (periplasm) | ATP(4-) [cytosol] + H2O [cytosol] + L-methionine (S)-S-oxide [periplasm] => ADP(3-) [cytosol] + hydron [cytosol] + L-methionine (S)-S-oxide [cytosol] + phosphate [cytosol] | several | - | - | -

Subsystem: Transport, Inner Membrane